Cardiolipin Biosynthesis CL(i-13:0/a-21:0/i-21:0/a-13:0) (SMP0056505, PW057423)

Organism: Homo sapiens
Category: Disease

Summary
Cardiolipin (CL) is an important component of the inner mitochondrial membrane where it constitutes about 20% of the total lipid composition. It is essential for the optimal function of numerous enzymes that are involved in mitochondrial energy metabolism. (Wikipedia) Cardiolipin biosynthesis occurs mainly in the mitochondria, but there also exists an alternative synthesis route for CDP-diacylglycerol that takes place in the endoplasmic reticulum. This second route may supplement this pathway. All membrane-localized enzymes are coloured dark green in the image. First, dihydroxyacetone phosphate (or glycerone phosphate) from glycolysis is used by the cytosolic enzyme glycerol-3-phosphate dehydrogenase [NAD(+)] to synthesize sn-glycerol 3-phosphate. Second, the mitochondrial outer membrane enzyme glycerol-3-phosphate acyltransferase esterifies an acyl-group to the sn-1 position of sn-glycerol 3-phosphate to form 1-acyl-sn-glycerol 3-phosphate (lysophosphatidic acid or LPA). Third, the enzyme 1-acyl-sn-glycerol-3-phosphate acyltransferase converts LPA into phosphatidic acid (PA or 1,2-diacyl-sn-glycerol 3-phosphate) by esterifying an acyl-group to the sn-2 position of the glycerol backbone. PA is then transferred to the inner mitochondrial membrane to continue cardiolipin synthesis. Fourth, magnesium-dependent phosphatidate cytidylyltransferase catalyzes the conversion of PA into CDP-diacylglycerol. Fifth, CDP-diacylglycerol--glycerol-3-phosphate 3-phosphatidyltransferase synthesizes phosphatidylglycerophosphate (PGP). Sixth, phosphatidylglycerophosphatase and protein-tyrosine phosphatase dephosphorylates PGP to form phosphatidylglycerol (PG). Last, cardiolipin synthase catalyzes the synthesis of cardiolipin by transferring a phosphatidyl group from a second CDP-diacylglycerol to PG. It requires a divalent metal cation cofactor. Newly synthesized cardiolipins undergo remodeling, a process carried out by the enzyme tafazzin. A mutated tafazzin gene disrupts this post-synthetic remodeling and causes Barth syndrome (BTHS), an X-linked human disease (PMID: 16973164). BTHS patients seem to lack acyl specificity and consequently, many potential cardiolipin species can exist (PMID: 16226238).

Reactions and transport
1. NADH + Dihydroxyacetone phosphate + Hydrogen Ion => NAD + Glycerol 3-phosphate; enzyme: Glycerol-3-phosphate dehydrogenase [NAD(+)], cytoplasmic (GPD1)
2. Isotridecanoyl-CoA + Glycerol 3-phosphate => Coenzyme A + LPA(i-13:0/0:0); enzyme: Glycerol-3-phosphate acyltransferase 1, mitochondrial (GPAM)
3. LPA(i-13:0/0:0) + Anteisoheneicosanoyl-CoA => Coenzyme A + PA(i-13:0/a-21:0); enzyme: 1-acyl-sn-glycerol-3-phosphate acyltransferase epsilon (AGPAT5)
4. Cytidine triphosphate + PA(i-13:0/a-21:0) => Pyrophosphate + CDP-DG(i-13:0/a-21:0); enzyme: Phosphatidate cytidylyltransferase 2 (CDS2); EC 2.7.7.41
5. CDP-DG(i-13:0/a-21:0) + Glycerol 3-phosphate => Cytidine monophosphate + PGP(i-13:0/a-21:0); enzyme: CDP-diacylglycerol--glycerol-3-phosphate 3-phosphatidyltransferase, mitochondrial (PGS1); EC 2.7.8.5
6. PGP(i-13:0/a-21:0) + Water => PG(i-13:0/a-21:0) + Phosphate; enzyme: Phosphatidylglycerophosphatase and protein-tyrosine phosphatase 1 (PTPMT1)
7. CDP-DG(i-21:0/a-13:0) + PG(i-13:0/a-21:0) => Cytidine monophosphate + CL(i-13:0/a-21:0/i-21:0/a-13:0); enzyme: Cardiolipin synthase (CRLS1)

Linked pathways
Glycolysis via Dihydroxyacetone phosphate

Proteins
Phosphatidate cytidylyltransferase 2 (CDS2, O95674); Cardiolipin synthase (CRLS1, Q9UJA2); CDP-diacylglycerol--glycerol-3-phosphate 3-phosphatidyltransferase, mitochondrial (PGS1, Q32NB8); Glycerol-3-phosphate acyltransferase 1, mitochondrial (GPAM, Q9HCL2); Glycerol-3-phosphate dehydrogenase [NAD(+)], cytoplasmic (GPD1, P21695); Phosphatidylglycerophosphatase and protein-tyrosine phosphatase 1 (PTPMT1, Q8WUK0); 1-acyl-sn-glycerol-3-phosphate acyltransferase epsilon (AGPAT5, Q9NUQ2)

Metabolites
Anteisoheneicosanoyl-CoA; CDP-DG(i-13:0/a-21:0); CDP-DG(i-21:0/a-13:0); CL(i-13:0/a-21:0/i-21:0/a-13:0); Coenzyme A; Cytidine monophosphate; Cytidine triphosphate; Dihydroxyacetone phosphate; Glycerol 3-phosphate; Hydrogen Ion; Isotridecanoyl-CoA; LPA(i-13:0/0:0); NAD; NADH; PA(i-13:0/a-21:0); PG(i-13:0/a-21:0); PGP(i-13:0/a-21:0); Phosphate; Pyrophosphate; Water

References
PMID 16678169, PMID 21173190, PMID 22409430, PMID 18238778, PMID 16460752, PMID 24549054, PMID 7772607, PMID 14702039, PMID 17974005